Reactions with no subsystem in Komagataella phaffii GS115 (part 90 of 128)
Subsystem of pcSecPichia (edkerk/pcSecYeastSpecies), a genome-scale metabolic model of Komagataella phaffii GS115. It holds 18061 reactions and 849 genes.

15386. r_PAS_chr1-4_0426_peptide_translation
   1250 H2O + 625 ATP + 625 GTP + 12 L-Tyrosyl-tRNA(Tyr) + 32 L-Alanyl-tRNA(Ala) + 7 L-Arginyl-tRNA(Arg) + 14 L-Asparaginyl-tRNA(Asn) + 4 L-Cysteinyl-tRNA(Cys) + 12 L-Glutaminyl-tRNA(Gln) + 23 Glycyl-tRNA(Gly) + L-Histidyl-tRNA(His) + 16 L-Isoleucyl-tRNA(Ile) + 26 L-Leucyl-tRNA(Leu) + 13 L-Lysine-tRNA (Lys) + 4 L-Methionyl-tRNA (Met) + 16 L-Phenylalanyl-tRNA(Phe) + 9 L-Prolyl-tRNA(Pro) + 32 L-Seryl-tRNA(Ser) + 13 L-Threonyl-tRNA(Thr) + 8 L-Tryptophanyl-tRNA(Trp) + 21 L-Valyl-tRNA(Val) + 31 L-Aspartyl-tRNA(Asp) + 18 L-Glutamyl-tRNA(Glu) → 1250 H+ + 1250 Phosphate + 625 ADP + 625 GDP + 12 tRNA(Tyr) + 32 tRNA(Ala) + 7 tRNA(Arg) + 14 tRNA(Asn) + 4 tRNA(Cys) + 12 tRNA(Gln) + 23 tRNA(Gly) + tRNA(His) + 16 tRNA(Ile) + 26 tRNA(Leu) + 13 tRNA(Lys) + 4 tRNA(Met) + 16 tRNA(Phe) + 9 tRNA(Pro) + 32 tRNA(Ser) + 13 tRNA(Thr) + 8 tRNA(Trp) + 21 tRNA(Val) + 31 tRNA(Asp) + 18 tRNA (Glu) + PAS_chr1-4_0426_peptide  (cytoplasm)

15387. r_PAS_chr1-4_0429_peptide_translation
   1134 H2O + 567 ATP + 567 GTP + 7 L-Tyrosyl-tRNA(Tyr) + 15 L-Alanyl-tRNA(Ala) + 7 L-Arginyl-tRNA(Arg) + 18 L-Asparaginyl-tRNA(Asn) + 6 L-Cysteinyl-tRNA(Cys) + 11 L-Glutaminyl-tRNA(Gln) + 11 Glycyl-tRNA(Gly) + 8 L-Histidyl-tRNA(His) + 16 L-Isoleucyl-tRNA(Ile) + 29 L-Leucyl-tRNA(Leu) + 25 L-Lysine-tRNA (Lys) + 8 L-Methionyl-tRNA (Met) + 13 L-Phenylalanyl-tRNA(Phe) + 11 L-Prolyl-tRNA(Pro) + 18 L-Seryl-tRNA(Ser) + 18 L-Threonyl-tRNA(Thr) + 6 L-Tryptophanyl-tRNA(Trp) + 12 L-Valyl-tRNA(Val) + 20 L-Aspartyl-tRNA(Asp) + 24 L-Glutamyl-tRNA(Glu) → 1134 H+ + 1134 Phosphate + 567 ADP + 567 GDP + 7 tRNA(Tyr) + 15 tRNA(Ala) + 7 tRNA(Arg) + 18 tRNA(Asn) + 6 tRNA(Cys) + 11 tRNA(Gln) + 11 tRNA(Gly) + 8 tRNA(His) + 16 tRNA(Ile) + 29 tRNA(Leu) + 25 tRNA(Lys) + 8 tRNA(Met) + 13 tRNA(Phe) + 11 tRNA(Pro) + 18 tRNA(Ser) + 18 tRNA(Thr) + 6 tRNA(Trp) + 12 tRNA(Val) + 20 tRNA(Asp) + 24 tRNA (Glu) + PAS_chr1-4_0429_peptide  (cytoplasm)

15388. r_PAS_chr1-4_0441_peptide_translation
   2854 H2O + 1427 ATP + 1427 GTP + 31 L-Tyrosyl-tRNA(Tyr) + 41 L-Alanyl-tRNA(Ala) + 28 L-Arginyl-tRNA(Arg) + 40 L-Asparaginyl-tRNA(Asn) + 12 L-Cysteinyl-tRNA(Cys) + 25 L-Glutaminyl-tRNA(Gln) + 47 Glycyl-tRNA(Gly) + 27 L-Histidyl-tRNA(His) + 42 L-Isoleucyl-tRNA(Ile) + 52 L-Leucyl-tRNA(Leu) + 41 L-Lysine-tRNA (Lys) + 16 L-Methionyl-tRNA (Met) + 36 L-Phenylalanyl-tRNA(Phe) + 40 L-Prolyl-tRNA(Pro) + 49 L-Seryl-tRNA(Ser) + 41 L-Threonyl-tRNA(Thr) + 11 L-Tryptophanyl-tRNA(Trp) + 45 L-Valyl-tRNA(Val) + 47 L-Aspartyl-tRNA(Asp) + 42 L-Glutamyl-tRNA(Glu) → 2854 H+ + 2854 Phosphate + 1427 ADP + 1427 GDP + 31 tRNA(Tyr) + 41 tRNA(Ala) + 28 tRNA(Arg) + 40 tRNA(Asn) + 12 tRNA(Cys) + 25 tRNA(Gln) + 47 tRNA(Gly) + 27 tRNA(His) + 42 tRNA(Ile) + 52 tRNA(Leu) + 41 tRNA(Lys) + 16 tRNA(Met) + 36 tRNA(Phe) + 40 tRNA(Pro) + 49 tRNA(Ser) + 41 tRNA(Thr) + 11 tRNA(Trp) + 45 tRNA(Val) + 47 tRNA(Asp) + 42 tRNA (Glu) + PAS_chr1-4_0441_peptide  (cytoplasm)

15389. r_PAS_chr1-4_0445_peptide_translation
   650 H2O + 325 ATP + 325 GTP + 2 L-Tyrosyl-tRNA(Tyr) + 24 L-Alanyl-tRNA(Ala) + 5 L-Arginyl-tRNA(Arg) + 7 L-Asparaginyl-tRNA(Asn) + 5 L-Glutaminyl-tRNA(Gln) + 8 Glycyl-tRNA(Gly) + 2 L-Histidyl-tRNA(His) + 11 L-Isoleucyl-tRNA(Ile) + 15 L-Leucyl-tRNA(Leu) + 10 L-Lysine-tRNA (Lys) + 3 L-Methionyl-tRNA (Met) + 4 L-Phenylalanyl-tRNA(Phe) + 5 L-Prolyl-tRNA(Pro) + 17 L-Seryl-tRNA(Ser) + 6 L-Threonyl-tRNA(Thr) + 16 L-Valyl-tRNA(Val) + 6 L-Aspartyl-tRNA(Asp) + 16 L-Glutamyl-tRNA(Glu) → 650 H+ + 650 Phosphate + 325 ADP + 325 GDP + 2 tRNA(Tyr) + 24 tRNA(Ala) + 5 tRNA(Arg) + 7 tRNA(Asn) + 5 tRNA(Gln) + 8 tRNA(Gly) + 2 tRNA(His) + 11 tRNA(Ile) + 15 tRNA(Leu) + 10 tRNA(Lys) + 3 tRNA(Met) + 4 tRNA(Phe) + 5 tRNA(Pro) + 17 tRNA(Ser) + 6 tRNA(Thr) + 16 tRNA(Val) + 6 tRNA(Asp) + 16 tRNA (Glu) + PAS_chr1-4_0445_peptide  (cytoplasm)

15390. r_PAS_chr1-4_0447_peptide_translation
   1902 H2O + 951 ATP + 951 GTP + 14 L-Tyrosyl-tRNA(Tyr) + 25 L-Alanyl-tRNA(Ala) + 20 L-Arginyl-tRNA(Arg) + 23 L-Asparaginyl-tRNA(Asn) + 11 L-Cysteinyl-tRNA(Cys) + 19 L-Glutaminyl-tRNA(Gln) + 31 Glycyl-tRNA(Gly) + 10 L-Histidyl-tRNA(His) + 35 L-Isoleucyl-tRNA(Ile) + 48 L-Leucyl-tRNA(Leu) + 22 L-Lysine-tRNA (Lys) + 10 L-Methionyl-tRNA (Met) + 20 L-Phenylalanyl-tRNA(Phe) + 19 L-Prolyl-tRNA(Pro) + 55 L-Seryl-tRNA(Ser) + 25 L-Threonyl-tRNA(Thr) + 5 L-Tryptophanyl-tRNA(Trp) + 37 L-Valyl-tRNA(Val) + 18 L-Aspartyl-tRNA(Asp) + 28 L-Glutamyl-tRNA(Glu) → 1902 H+ + 1902 Phosphate + 951 ADP + 951 GDP + 14 tRNA(Tyr) + 25 tRNA(Ala) + 20 tRNA(Arg) + 23 tRNA(Asn) + 11 tRNA(Cys) + 19 tRNA(Gln) + 31 tRNA(Gly) + 10 tRNA(His) + 35 tRNA(Ile) + 48 tRNA(Leu) + 22 tRNA(Lys) + 10 tRNA(Met) + 20 tRNA(Phe) + 19 tRNA(Pro) + 55 tRNA(Ser) + 25 tRNA(Thr) + 5 tRNA(Trp) + 37 tRNA(Val) + 18 tRNA(Asp) + 28 tRNA (Glu) + PAS_chr1-4_0447_peptide  (cytoplasm)

15391. r_PAS_chr1-4_0448_peptide_translation
   778 H2O + 389 ATP + 389 GTP + 5 L-Tyrosyl-tRNA(Tyr) + 8 L-Alanyl-tRNA(Ala) + 6 L-Arginyl-tRNA(Arg) + 12 L-Asparaginyl-tRNA(Asn) + L-Cysteinyl-tRNA(Cys) + 10 L-Glutaminyl-tRNA(Gln) + 13 Glycyl-tRNA(Gly) + 2 L-Histidyl-tRNA(His) + 12 L-Isoleucyl-tRNA(Ile) + 27 L-Leucyl-tRNA(Leu) + 19 L-Lysine-tRNA (Lys) + 2 L-Methionyl-tRNA (Met) + 9 L-Phenylalanyl-tRNA(Phe) + 3 L-Prolyl-tRNA(Pro) + 11 L-Seryl-tRNA(Ser) + 14 L-Threonyl-tRNA(Thr) + 17 L-Valyl-tRNA(Val) + 12 L-Aspartyl-tRNA(Asp) + 11 L-Glutamyl-tRNA(Glu) → 778 H+ + 778 Phosphate + 389 ADP + 389 GDP + 5 tRNA(Tyr) + 8 tRNA(Ala) + 6 tRNA(Arg) + 12 tRNA(Asn) + tRNA(Cys) + 10 tRNA(Gln) + 13 tRNA(Gly) + 2 tRNA(His) + 12 tRNA(Ile) + 27 tRNA(Leu) + 19 tRNA(Lys) + 2 tRNA(Met) + 9 tRNA(Phe) + 3 tRNA(Pro) + 11 tRNA(Ser) + 14 tRNA(Thr) + 17 tRNA(Val) + 12 tRNA(Asp) + 11 tRNA (Glu) + PAS_chr1-4_0448_peptide  (cytoplasm)

15392. r_PAS_chr1-4_0450_peptide_translation
   1222 H2O + 611 ATP + 611 GTP + 11 L-Tyrosyl-tRNA(Tyr) + 26 L-Alanyl-tRNA(Ala) + 7 L-Arginyl-tRNA(Arg) + 16 L-Asparaginyl-tRNA(Asn) + L-Cysteinyl-tRNA(Cys) + 9 L-Glutaminyl-tRNA(Gln) + 17 Glycyl-tRNA(Gly) + 4 L-Histidyl-tRNA(His) + 25 L-Isoleucyl-tRNA(Ile) + 28 L-Leucyl-tRNA(Leu) + 31 L-Lysine-tRNA (Lys) + 4 L-Methionyl-tRNA (Met) + 11 L-Phenylalanyl-tRNA(Phe) + 9 L-Prolyl-tRNA(Pro) + 19 L-Seryl-tRNA(Ser) + 14 L-Threonyl-tRNA(Thr) + 5 L-Tryptophanyl-tRNA(Trp) + 22 L-Valyl-tRNA(Val) + 19 L-Aspartyl-tRNA(Asp) + 27 L-Glutamyl-tRNA(Glu) → 1222 H+ + 1222 Phosphate + 611 ADP + 611 GDP + 11 tRNA(Tyr) + 26 tRNA(Ala) + 7 tRNA(Arg) + 16 tRNA(Asn) + tRNA(Cys) + 9 tRNA(Gln) + 17 tRNA(Gly) + 4 tRNA(His) + 25 tRNA(Ile) + 28 tRNA(Leu) + 31 tRNA(Lys) + 4 tRNA(Met) + 11 tRNA(Phe) + 9 tRNA(Pro) + 19 tRNA(Ser) + 14 tRNA(Thr) + 5 tRNA(Trp) + 22 tRNA(Val) + 19 tRNA(Asp) + 27 tRNA (Glu) + PAS_chr1-4_0450_peptide  (cytoplasm)

15393. r_PAS_chr1-4_0458_peptide_translation
   2438 H2O + 1219 ATP + 1219 GTP + 17 L-Tyrosyl-tRNA(Tyr) + 47 L-Alanyl-tRNA(Ala) + 23 L-Arginyl-tRNA(Arg) + 24 L-Asparaginyl-tRNA(Asn) + 13 L-Cysteinyl-tRNA(Cys) + 20 L-Glutaminyl-tRNA(Gln) + 60 Glycyl-tRNA(Gly) + 12 L-Histidyl-tRNA(His) + 43 L-Isoleucyl-tRNA(Ile) + 45 L-Leucyl-tRNA(Leu) + 44 L-Lysine-tRNA (Lys) + 24 L-Methionyl-tRNA (Met) + 22 L-Phenylalanyl-tRNA(Phe) + 28 L-Prolyl-tRNA(Pro) + 45 L-Seryl-tRNA(Ser) + 35 L-Threonyl-tRNA(Thr) + 3 L-Tryptophanyl-tRNA(Trp) + 35 L-Valyl-tRNA(Val) + 34 L-Aspartyl-tRNA(Asp) + 35 L-Glutamyl-tRNA(Glu) → 2438 H+ + 2438 Phosphate + 1219 ADP + 1219 GDP + 17 tRNA(Tyr) + 47 tRNA(Ala) + 23 tRNA(Arg) + 24 tRNA(Asn) + 13 tRNA(Cys) + 20 tRNA(Gln) + 60 tRNA(Gly) + 12 tRNA(His) + 43 tRNA(Ile) + 45 tRNA(Leu) + 44 tRNA(Lys) + 24 tRNA(Met) + 22 tRNA(Phe) + 28 tRNA(Pro) + 45 tRNA(Ser) + 35 tRNA(Thr) + 3 tRNA(Trp) + 35 tRNA(Val) + 34 tRNA(Asp) + 35 tRNA (Glu) + PAS_chr1-4_0458_peptide  (cytoplasm)

15394. r_PAS_chr1-4_0459_peptide_translation
   1714 H2O + 857 ATP + 857 GTP + 17 L-Tyrosyl-tRNA(Tyr) + 11 L-Alanyl-tRNA(Ala) + 17 L-Arginyl-tRNA(Arg) + 33 L-Asparaginyl-tRNA(Asn) + 3 L-Cysteinyl-tRNA(Cys) + 23 L-Glutaminyl-tRNA(Gln) + 19 Glycyl-tRNA(Gly) + 8 L-Histidyl-tRNA(His) + 27 L-Isoleucyl-tRNA(Ile) + 61 L-Leucyl-tRNA(Leu) + 21 L-Lysine-tRNA (Lys) + 12 L-Methionyl-tRNA (Met) + 20 L-Phenylalanyl-tRNA(Phe) + 15 L-Prolyl-tRNA(Pro) + 41 L-Seryl-tRNA(Ser) + 22 L-Threonyl-tRNA(Thr) + 6 L-Tryptophanyl-tRNA(Trp) + 23 L-Valyl-tRNA(Val) + 20 L-Aspartyl-tRNA(Asp) + 29 L-Glutamyl-tRNA(Glu) → 1714 H+ + 1714 Phosphate + 857 ADP + 857 GDP + 17 tRNA(Tyr) + 11 tRNA(Ala) + 17 tRNA(Arg) + 33 tRNA(Asn) + 3 tRNA(Cys) + 23 tRNA(Gln) + 19 tRNA(Gly) + 8 tRNA(His) + 27 tRNA(Ile) + 61 tRNA(Leu) + 21 tRNA(Lys) + 12 tRNA(Met) + 20 tRNA(Phe) + 15 tRNA(Pro) + 41 tRNA(Ser) + 22 tRNA(Thr) + 6 tRNA(Trp) + 23 tRNA(Val) + 20 tRNA(Asp) + 29 tRNA (Glu) + PAS_chr1-4_0459_peptide  (cytoplasm)

15395. r_PAS_chr1-4_0463_peptide_translation
   1846 H2O + 923 ATP + 923 GTP + 18 L-Tyrosyl-tRNA(Tyr) + 28 L-Alanyl-tRNA(Ala) + 21 L-Arginyl-tRNA(Arg) + 23 L-Asparaginyl-tRNA(Asn) + 9 L-Cysteinyl-tRNA(Cys) + 24 L-Glutaminyl-tRNA(Gln) + 27 Glycyl-tRNA(Gly) + 8 L-Histidyl-tRNA(His) + 26 L-Isoleucyl-tRNA(Ile) + 39 L-Leucyl-tRNA(Leu) + 45 L-Lysine-tRNA (Lys) + 6 L-Methionyl-tRNA (Met) + 20 L-Phenylalanyl-tRNA(Phe) + 19 L-Prolyl-tRNA(Pro) + 24 L-Seryl-tRNA(Ser) + 14 L-Threonyl-tRNA(Thr) + 6 L-Tryptophanyl-tRNA(Trp) + 30 L-Valyl-tRNA(Val) + 24 L-Aspartyl-tRNA(Asp) + 50 L-Glutamyl-tRNA(Glu) → 1846 H+ + 1846 Phosphate + 923 ADP + 923 GDP + 18 tRNA(Tyr) + 28 tRNA(Ala) + 21 tRNA(Arg) + 23 tRNA(Asn) + 9 tRNA(Cys) + 24 tRNA(Gln) + 27 tRNA(Gly) + 8 tRNA(His) + 26 tRNA(Ile) + 39 tRNA(Leu) + 45 tRNA(Lys) + 6 tRNA(Met) + 20 tRNA(Phe) + 19 tRNA(Pro) + 24 tRNA(Ser) + 14 tRNA(Thr) + 6 tRNA(Trp) + 30 tRNA(Val) + 24 tRNA(Asp) + 50 tRNA (Glu) + PAS_chr1-4_0463_peptide  (cytoplasm)

15396. r_PAS_chr1-4_0465_peptide_translation
   1162 H2O + 581 ATP + 581 GTP + 9 L-Tyrosyl-tRNA(Tyr) + 33 L-Alanyl-tRNA(Ala) + 15 L-Arginyl-tRNA(Arg) + 17 L-Asparaginyl-tRNA(Asn) + L-Cysteinyl-tRNA(Cys) + 6 L-Glutaminyl-tRNA(Gln) + 13 Glycyl-tRNA(Gly) + 3 L-Histidyl-tRNA(His) + 22 L-Isoleucyl-tRNA(Ile) + 25 L-Leucyl-tRNA(Leu) + 22 L-Lysine-tRNA (Lys) + 7 L-Methionyl-tRNA (Met) + 9 L-Phenylalanyl-tRNA(Phe) + 6 L-Prolyl-tRNA(Pro) + 28 L-Seryl-tRNA(Ser) + 20 L-Threonyl-tRNA(Thr) + 18 L-Valyl-tRNA(Val) + 16 L-Aspartyl-tRNA(Asp) + 20 L-Glutamyl-tRNA(Glu) → 1162 H+ + 1162 Phosphate + 581 ADP + 581 GDP + 9 tRNA(Tyr) + 33 tRNA(Ala) + 15 tRNA(Arg) + 17 tRNA(Asn) + tRNA(Cys) + 6 tRNA(Gln) + 13 tRNA(Gly) + 3 tRNA(His) + 22 tRNA(Ile) + 25 tRNA(Leu) + 22 tRNA(Lys) + 7 tRNA(Met) + 9 tRNA(Phe) + 6 tRNA(Pro) + 28 tRNA(Ser) + 20 tRNA(Thr) + 18 tRNA(Val) + 16 tRNA(Asp) + 20 tRNA (Glu) + PAS_chr1-4_0465_peptide  (cytoplasm)

15397. r_PAS_chr1-4_0468_peptide_translation
   2010 H2O + 1005 ATP + 1005 GTP + 25 L-Tyrosyl-tRNA(Tyr) + 33 L-Alanyl-tRNA(Ala) + 27 L-Arginyl-tRNA(Arg) + 27 L-Asparaginyl-tRNA(Asn) + 9 L-Cysteinyl-tRNA(Cys) + 18 L-Glutaminyl-tRNA(Gln) + 36 Glycyl-tRNA(Gly) + 12 L-Histidyl-tRNA(His) + 23 L-Isoleucyl-tRNA(Ile) + 38 L-Leucyl-tRNA(Leu) + 27 L-Lysine-tRNA (Lys) + 9 L-Methionyl-tRNA (Met) + 23 L-Phenylalanyl-tRNA(Phe) + 19 L-Prolyl-tRNA(Pro) + 41 L-Seryl-tRNA(Ser) + 28 L-Threonyl-tRNA(Thr) + 5 L-Tryptophanyl-tRNA(Trp) + 41 L-Valyl-tRNA(Val) + 25 L-Aspartyl-tRNA(Asp) + 36 L-Glutamyl-tRNA(Glu) → 2010 H+ + 2010 Phosphate + 1005 ADP + 1005 GDP + 25 tRNA(Tyr) + 33 tRNA(Ala) + 27 tRNA(Arg) + 27 tRNA(Asn) + 9 tRNA(Cys) + 18 tRNA(Gln) + 36 tRNA(Gly) + 12 tRNA(His) + 23 tRNA(Ile) + 38 tRNA(Leu) + 27 tRNA(Lys) + 9 tRNA(Met) + 23 tRNA(Phe) + 19 tRNA(Pro) + 41 tRNA(Ser) + 28 tRNA(Thr) + 5 tRNA(Trp) + 41 tRNA(Val) + 25 tRNA(Asp) + 36 tRNA (Glu) + PAS_chr1-4_0468_peptide  (cytoplasm)

15398. r_PAS_chr1-4_0470_peptide_translation
   2494 H2O + 1247 ATP + 1247 GTP + 35 L-Tyrosyl-tRNA(Tyr) + 22 L-Alanyl-tRNA(Ala) + 18 L-Arginyl-tRNA(Arg) + 31 L-Asparaginyl-tRNA(Asn) + 6 L-Cysteinyl-tRNA(Cys) + 20 L-Glutaminyl-tRNA(Gln) + 21 Glycyl-tRNA(Gly) + 12 L-Histidyl-tRNA(His) + 55 L-Isoleucyl-tRNA(Ile) + 98 L-Leucyl-tRNA(Leu) + 42 L-Lysine-tRNA (Lys) + 13 L-Methionyl-tRNA (Met) + 38 L-Phenylalanyl-tRNA(Phe) + 20 L-Prolyl-tRNA(Pro) + 58 L-Seryl-tRNA(Ser) + 34 L-Threonyl-tRNA(Thr) + 13 L-Tryptophanyl-tRNA(Trp) + 40 L-Valyl-tRNA(Val) + 25 L-Aspartyl-tRNA(Asp) + 22 L-Glutamyl-tRNA(Glu) → 2494 H+ + 2494 Phosphate + 1247 ADP + 1247 GDP + 35 tRNA(Tyr) + 22 tRNA(Ala) + 18 tRNA(Arg) + 31 tRNA(Asn) + 6 tRNA(Cys) + 20 tRNA(Gln) + 21 tRNA(Gly) + 12 tRNA(His) + 55 tRNA(Ile) + 98 tRNA(Leu) + 42 tRNA(Lys) + 13 tRNA(Met) + 38 tRNA(Phe) + 20 tRNA(Pro) + 58 tRNA(Ser) + 34 tRNA(Thr) + 13 tRNA(Trp) + 40 tRNA(Val) + 25 tRNA(Asp) + 22 tRNA (Glu) + PAS_chr1-4_0470_peptide  (cytoplasm)

15399. r_PAS_chr1-4_0475_peptide_translation
   1982 H2O + 991 ATP + 991 GTP + 27 L-Tyrosyl-tRNA(Tyr) + 27 L-Alanyl-tRNA(Ala) + 22 L-Arginyl-tRNA(Arg) + 23 L-Asparaginyl-tRNA(Asn) + 4 L-Cysteinyl-tRNA(Cys) + 19 L-Glutaminyl-tRNA(Gln) + 18 Glycyl-tRNA(Gly) + 8 L-Histidyl-tRNA(His) + 49 L-Isoleucyl-tRNA(Ile) + 55 L-Leucyl-tRNA(Leu) + 18 L-Lysine-tRNA (Lys) + 5 L-Methionyl-tRNA (Met) + 44 L-Phenylalanyl-tRNA(Phe) + 22 L-Prolyl-tRNA(Pro) + 34 L-Seryl-tRNA(Ser) + 38 L-Threonyl-tRNA(Thr) + 12 L-Tryptophanyl-tRNA(Trp) + 33 L-Valyl-tRNA(Val) + 17 L-Aspartyl-tRNA(Asp) + 20 L-Glutamyl-tRNA(Glu) → 1982 H+ + 1982 Phosphate + 991 ADP + 991 GDP + 27 tRNA(Tyr) + 27 tRNA(Ala) + 22 tRNA(Arg) + 23 tRNA(Asn) + 4 tRNA(Cys) + 19 tRNA(Gln) + 18 tRNA(Gly) + 8 tRNA(His) + 49 tRNA(Ile) + 55 tRNA(Leu) + 18 tRNA(Lys) + 5 tRNA(Met) + 44 tRNA(Phe) + 22 tRNA(Pro) + 34 tRNA(Ser) + 38 tRNA(Thr) + 12 tRNA(Trp) + 33 tRNA(Val) + 17 tRNA(Asp) + 20 tRNA (Glu) + PAS_chr1-4_0475_peptide  (cytoplasm)

15400. r_PAS_chr1-4_0479_peptide_translation
   2310 H2O + 1155 ATP + 1155 GTP + 21 L-Tyrosyl-tRNA(Tyr) + 57 L-Alanyl-tRNA(Ala) + 23 L-Arginyl-tRNA(Arg) + 15 L-Asparaginyl-tRNA(Asn) + 10 L-Cysteinyl-tRNA(Cys) + 12 L-Glutaminyl-tRNA(Gln) + 47 Glycyl-tRNA(Gly) + 8 L-Histidyl-tRNA(His) + 42 L-Isoleucyl-tRNA(Ile) + 64 L-Leucyl-tRNA(Leu) + 23 L-Lysine-tRNA (Lys) + 17 L-Methionyl-tRNA (Met) + 38 L-Phenylalanyl-tRNA(Phe) + 23 L-Prolyl-tRNA(Pro) + 48 L-Seryl-tRNA(Ser) + 28 L-Threonyl-tRNA(Thr) + 13 L-Tryptophanyl-tRNA(Trp) + 49 L-Valyl-tRNA(Val) + 16 L-Aspartyl-tRNA(Asp) + 23 L-Glutamyl-tRNA(Glu) → 2310 H+ + 2310 Phosphate + 1155 ADP + 1155 GDP + 21 tRNA(Tyr) + 57 tRNA(Ala) + 23 tRNA(Arg) + 15 tRNA(Asn) + 10 tRNA(Cys) + 12 tRNA(Gln) + 47 tRNA(Gly) + 8 tRNA(His) + 42 tRNA(Ile) + 64 tRNA(Leu) + 23 tRNA(Lys) + 17 tRNA(Met) + 38 tRNA(Phe) + 23 tRNA(Pro) + 48 tRNA(Ser) + 28 tRNA(Thr) + 13 tRNA(Trp) + 49 tRNA(Val) + 16 tRNA(Asp) + 23 tRNA (Glu) + PAS_chr1-4_0479_peptide  (cytoplasm)

15401. r_PAS_chr1-4_0487_peptide_translation
   714 H2O + 357 ATP + 357 GTP + 11 L-Tyrosyl-tRNA(Tyr) + 18 L-Alanyl-tRNA(Ala) + 11 L-Arginyl-tRNA(Arg) + 4 L-Asparaginyl-tRNA(Asn) + L-Cysteinyl-tRNA(Cys) + 7 L-Glutaminyl-tRNA(Gln) + 14 Glycyl-tRNA(Gly) + 5 L-Histidyl-tRNA(His) + 10 L-Isoleucyl-tRNA(Ile) + 23 L-Leucyl-tRNA(Leu) + 6 L-Lysine-tRNA (Lys) + 2 L-Methionyl-tRNA (Met) + 8 L-Phenylalanyl-tRNA(Phe) + 7 L-Prolyl-tRNA(Pro) + 14 L-Seryl-tRNA(Ser) + 12 L-Threonyl-tRNA(Thr) + 2 L-Tryptophanyl-tRNA(Trp) + 14 L-Valyl-tRNA(Val) + 4 L-Aspartyl-tRNA(Asp) + 5 L-Glutamyl-tRNA(Glu) → 714 H+ + 714 Phosphate + 357 ADP + 357 GDP + 11 tRNA(Tyr) + 18 tRNA(Ala) + 11 tRNA(Arg) + 4 tRNA(Asn) + tRNA(Cys) + 7 tRNA(Gln) + 14 tRNA(Gly) + 5 tRNA(His) + 10 tRNA(Ile) + 23 tRNA(Leu) + 6 tRNA(Lys) + 2 tRNA(Met) + 8 tRNA(Phe) + 7 tRNA(Pro) + 14 tRNA(Ser) + 12 tRNA(Thr) + 2 tRNA(Trp) + 14 tRNA(Val) + 4 tRNA(Asp) + 5 tRNA (Glu) + PAS_chr1-4_0487_peptide  (cytoplasm)

15402. r_PAS_chr1-4_0489_peptide_translation
   1582 H2O + 791 ATP + 791 GTP + 14 L-Tyrosyl-tRNA(Tyr) + 37 L-Alanyl-tRNA(Ala) + 14 L-Arginyl-tRNA(Arg) + 17 L-Asparaginyl-tRNA(Asn) + L-Cysteinyl-tRNA(Cys) + 13 L-Glutaminyl-tRNA(Gln) + 31 Glycyl-tRNA(Gly) + 14 L-Histidyl-tRNA(His) + 24 L-Isoleucyl-tRNA(Ile) + 37 L-Leucyl-tRNA(Leu) + 20 L-Lysine-tRNA (Lys) + 5 L-Methionyl-tRNA (Met) + 16 L-Phenylalanyl-tRNA(Phe) + 15 L-Prolyl-tRNA(Pro) + 38 L-Seryl-tRNA(Ser) + 25 L-Threonyl-tRNA(Thr) + 2 L-Tryptophanyl-tRNA(Trp) + 29 L-Valyl-tRNA(Val) + 18 L-Aspartyl-tRNA(Asp) + 25 L-Glutamyl-tRNA(Glu) → 1582 H+ + 1582 Phosphate + 791 ADP + 791 GDP + 14 tRNA(Tyr) + 37 tRNA(Ala) + 14 tRNA(Arg) + 17 tRNA(Asn) + tRNA(Cys) + 13 tRNA(Gln) + 31 tRNA(Gly) + 14 tRNA(His) + 24 tRNA(Ile) + 37 tRNA(Leu) + 20 tRNA(Lys) + 5 tRNA(Met) + 16 tRNA(Phe) + 15 tRNA(Pro) + 38 tRNA(Ser) + 25 tRNA(Thr) + 2 tRNA(Trp) + 29 tRNA(Val) + 18 tRNA(Asp) + 25 tRNA (Glu) + PAS_chr1-4_0489_peptide  (cytoplasm)

15403. r_PAS_chr1-4_0496_peptide_translation
   1982 H2O + 991 ATP + 991 GTP + 17 L-Tyrosyl-tRNA(Tyr) + 26 L-Alanyl-tRNA(Ala) + 20 L-Arginyl-tRNA(Arg) + 32 L-Asparaginyl-tRNA(Asn) + 4 L-Cysteinyl-tRNA(Cys) + 26 L-Glutaminyl-tRNA(Gln) + 31 Glycyl-tRNA(Gly) + 6 L-Histidyl-tRNA(His) + 26 L-Isoleucyl-tRNA(Ile) + 55 L-Leucyl-tRNA(Leu) + 33 L-Lysine-tRNA (Lys) + 6 L-Methionyl-tRNA (Met) + 25 L-Phenylalanyl-tRNA(Phe) + 21 L-Prolyl-tRNA(Pro) + 41 L-Seryl-tRNA(Ser) + 22 L-Threonyl-tRNA(Thr) + 6 L-Tryptophanyl-tRNA(Trp) + 33 L-Valyl-tRNA(Val) + 23 L-Aspartyl-tRNA(Asp) + 42 L-Glutamyl-tRNA(Glu) → 1982 H+ + 1982 Phosphate + 991 ADP + 991 GDP + 17 tRNA(Tyr) + 26 tRNA(Ala) + 20 tRNA(Arg) + 32 tRNA(Asn) + 4 tRNA(Cys) + 26 tRNA(Gln) + 31 tRNA(Gly) + 6 tRNA(His) + 26 tRNA(Ile) + 55 tRNA(Leu) + 33 tRNA(Lys) + 6 tRNA(Met) + 25 tRNA(Phe) + 21 tRNA(Pro) + 41 tRNA(Ser) + 22 tRNA(Thr) + 6 tRNA(Trp) + 33 tRNA(Val) + 23 tRNA(Asp) + 42 tRNA (Glu) + PAS_chr1-4_0496_peptide  (cytoplasm)

15404. r_PAS_chr1-4_0514_peptide_translation
   3050 H2O + 1525 ATP + 1525 GTP + 26 L-Tyrosyl-tRNA(Tyr) + 43 L-Alanyl-tRNA(Ala) + 34 L-Arginyl-tRNA(Arg) + 51 L-Asparaginyl-tRNA(Asn) + 5 L-Cysteinyl-tRNA(Cys) + 46 L-Glutaminyl-tRNA(Gln) + 35 Glycyl-tRNA(Gly) + 14 L-Histidyl-tRNA(His) + 46 L-Isoleucyl-tRNA(Ile) + 68 L-Leucyl-tRNA(Leu) + 65 L-Lysine-tRNA (Lys) + 10 L-Methionyl-tRNA (Met) + 37 L-Phenylalanyl-tRNA(Phe) + 26 L-Prolyl-tRNA(Pro) + 58 L-Seryl-tRNA(Ser) + 39 L-Threonyl-tRNA(Thr) + 15 L-Tryptophanyl-tRNA(Trp) + 40 L-Valyl-tRNA(Val) + 51 L-Aspartyl-tRNA(Asp) + 53 L-Glutamyl-tRNA(Glu) → 3050 H+ + 3050 Phosphate + 1525 ADP + 1525 GDP + 26 tRNA(Tyr) + 43 tRNA(Ala) + 34 tRNA(Arg) + 51 tRNA(Asn) + 5 tRNA(Cys) + 46 tRNA(Gln) + 35 tRNA(Gly) + 14 tRNA(His) + 46 tRNA(Ile) + 68 tRNA(Leu) + 65 tRNA(Lys) + 10 tRNA(Met) + 37 tRNA(Phe) + 26 tRNA(Pro) + 58 tRNA(Ser) + 39 tRNA(Thr) + 15 tRNA(Trp) + 40 tRNA(Val) + 51 tRNA(Asp) + 53 tRNA (Glu) + PAS_chr1-4_0514_peptide  (cytoplasm)

15405. r_PAS_chr1-4_0519_peptide_translation
   2042 H2O + 1021 ATP + 1021 GTP + 19 L-Tyrosyl-tRNA(Tyr) + 35 L-Alanyl-tRNA(Ala) + 26 L-Arginyl-tRNA(Arg) + 39 L-Asparaginyl-tRNA(Asn) + 5 L-Cysteinyl-tRNA(Cys) + 25 L-Glutaminyl-tRNA(Gln) + 10 Glycyl-tRNA(Gly) + 12 L-Histidyl-tRNA(His) + 17 L-Isoleucyl-tRNA(Ile) + 37 L-Leucyl-tRNA(Leu) + 46 L-Lysine-tRNA (Lys) + 9 L-Methionyl-tRNA (Met) + 18 L-Phenylalanyl-tRNA(Phe) + 21 L-Prolyl-tRNA(Pro) + 44 L-Seryl-tRNA(Ser) + 23 L-Threonyl-tRNA(Thr) + 5 L-Tryptophanyl-tRNA(Trp) + 15 L-Valyl-tRNA(Val) + 39 L-Aspartyl-tRNA(Asp) + 65 L-Glutamyl-tRNA(Glu) → 2042 H+ + 2042 Phosphate + 1021 ADP + 1021 GDP + 19 tRNA(Tyr) + 35 tRNA(Ala) + 26 tRNA(Arg) + 39 tRNA(Asn) + 5 tRNA(Cys) + 25 tRNA(Gln) + 10 tRNA(Gly) + 12 tRNA(His) + 17 tRNA(Ile) + 37 tRNA(Leu) + 46 tRNA(Lys) + 9 tRNA(Met) + 18 tRNA(Phe) + 21 tRNA(Pro) + 44 tRNA(Ser) + 23 tRNA(Thr) + 5 tRNA(Trp) + 15 tRNA(Val) + 39 tRNA(Asp) + 65 tRNA (Glu) + PAS_chr1-4_0519_peptide  (cytoplasm)

15406. r_PAS_chr1-4_0524_peptide_translation
   1910 H2O + 955 ATP + 955 GTP + 16 L-Tyrosyl-tRNA(Tyr) + 26 L-Alanyl-tRNA(Ala) + 12 L-Arginyl-tRNA(Arg) + 25 L-Asparaginyl-tRNA(Asn) + 9 L-Cysteinyl-tRNA(Cys) + 18 L-Glutaminyl-tRNA(Gln) + 31 Glycyl-tRNA(Gly) + 17 L-Histidyl-tRNA(His) + 31 L-Isoleucyl-tRNA(Ile) + 47 L-Leucyl-tRNA(Leu) + 32 L-Lysine-tRNA (Lys) + 7 L-Methionyl-tRNA (Met) + 23 L-Phenylalanyl-tRNA(Phe) + 16 L-Prolyl-tRNA(Pro) + 36 L-Seryl-tRNA(Ser) + 35 L-Threonyl-tRNA(Thr) + 6 L-Tryptophanyl-tRNA(Trp) + 29 L-Valyl-tRNA(Val) + 28 L-Aspartyl-tRNA(Asp) + 33 L-Glutamyl-tRNA(Glu) → 1910 H+ + 1910 Phosphate + 955 ADP + 955 GDP + 16 tRNA(Tyr) + 26 tRNA(Ala) + 12 tRNA(Arg) + 25 tRNA(Asn) + 9 tRNA(Cys) + 18 tRNA(Gln) + 31 tRNA(Gly) + 17 tRNA(His) + 31 tRNA(Ile) + 47 tRNA(Leu) + 32 tRNA(Lys) + 7 tRNA(Met) + 23 tRNA(Phe) + 16 tRNA(Pro) + 36 tRNA(Ser) + 35 tRNA(Thr) + 6 tRNA(Trp) + 29 tRNA(Val) + 28 tRNA(Asp) + 33 tRNA (Glu) + PAS_chr1-4_0524_peptide  (cytoplasm)

15407. r_PAS_chr1-4_0534_peptide_translation
   3526 H2O + 1763 ATP + 1763 GTP + 26 L-Tyrosyl-tRNA(Tyr) + 48 L-Alanyl-tRNA(Ala) + 32 L-Arginyl-tRNA(Arg) + 38 L-Asparaginyl-tRNA(Asn) + 11 L-Cysteinyl-tRNA(Cys) + 24 L-Glutaminyl-tRNA(Gln) + 58 Glycyl-tRNA(Gly) + 19 L-Histidyl-tRNA(His) + 55 L-Isoleucyl-tRNA(Ile) + 76 L-Leucyl-tRNA(Leu) + 76 L-Lysine-tRNA (Lys) + 26 L-Methionyl-tRNA (Met) + 34 L-Phenylalanyl-tRNA(Phe) + 49 L-Prolyl-tRNA(Pro) + 59 L-Seryl-tRNA(Ser) + 49 L-Threonyl-tRNA(Thr) + 20 L-Tryptophanyl-tRNA(Trp) + 63 L-Valyl-tRNA(Val) + 61 L-Aspartyl-tRNA(Asp) + 57 L-Glutamyl-tRNA(Glu) → 3526 H+ + 3526 Phosphate + 1763 ADP + 1763 GDP + 26 tRNA(Tyr) + 48 tRNA(Ala) + 32 tRNA(Arg) + 38 tRNA(Asn) + 11 tRNA(Cys) + 24 tRNA(Gln) + 58 tRNA(Gly) + 19 tRNA(His) + 55 tRNA(Ile) + 76 tRNA(Leu) + 76 tRNA(Lys) + 26 tRNA(Met) + 34 tRNA(Phe) + 49 tRNA(Pro) + 59 tRNA(Ser) + 49 tRNA(Thr) + 20 tRNA(Trp) + 63 tRNA(Val) + 61 tRNA(Asp) + 57 tRNA (Glu) + PAS_chr1-4_0534_peptide  (cytoplasm)

15408. r_PAS_chr1-4_0538_peptide_translation
   2818 H2O + 1409 ATP + 1409 GTP + 28 L-Tyrosyl-tRNA(Tyr) + 62 L-Alanyl-tRNA(Ala) + 31 L-Arginyl-tRNA(Arg) + 33 L-Asparaginyl-tRNA(Asn) + 9 L-Cysteinyl-tRNA(Cys) + 35 L-Glutaminyl-tRNA(Gln) + 48 Glycyl-tRNA(Gly) + 13 L-Histidyl-tRNA(His) + 48 L-Isoleucyl-tRNA(Ile) + 71 L-Leucyl-tRNA(Leu) + 51 L-Lysine-tRNA (Lys) + 14 L-Methionyl-tRNA (Met) + 32 L-Phenylalanyl-tRNA(Phe) + 15 L-Prolyl-tRNA(Pro) + 53 L-Seryl-tRNA(Ser) + 35 L-Threonyl-tRNA(Thr) + 8 L-Tryptophanyl-tRNA(Trp) + 40 L-Valyl-tRNA(Val) + 41 L-Aspartyl-tRNA(Asp) + 37 L-Glutamyl-tRNA(Glu) → 2818 H+ + 2818 Phosphate + 1409 ADP + 1409 GDP + 28 tRNA(Tyr) + 62 tRNA(Ala) + 31 tRNA(Arg) + 33 tRNA(Asn) + 9 tRNA(Cys) + 35 tRNA(Gln) + 48 tRNA(Gly) + 13 tRNA(His) + 48 tRNA(Ile) + 71 tRNA(Leu) + 51 tRNA(Lys) + 14 tRNA(Met) + 32 tRNA(Phe) + 15 tRNA(Pro) + 53 tRNA(Ser) + 35 tRNA(Thr) + 8 tRNA(Trp) + 40 tRNA(Val) + 41 tRNA(Asp) + 37 tRNA (Glu) + PAS_chr1-4_0538_peptide  (cytoplasm)

15409. r_PAS_chr1-4_0545_peptide_translation
   1650 H2O + 825 ATP + 825 GTP + 16 L-Tyrosyl-tRNA(Tyr) + 31 L-Alanyl-tRNA(Ala) + 19 L-Arginyl-tRNA(Arg) + 26 L-Asparaginyl-tRNA(Asn) + 6 L-Cysteinyl-tRNA(Cys) + 18 L-Glutaminyl-tRNA(Gln) + 24 Glycyl-tRNA(Gly) + 4 L-Histidyl-tRNA(His) + 37 L-Isoleucyl-tRNA(Ile) + 35 L-Leucyl-tRNA(Leu) + 23 L-Lysine-tRNA (Lys) + 5 L-Methionyl-tRNA (Met) + 15 L-Phenylalanyl-tRNA(Phe) + 16 L-Prolyl-tRNA(Pro) + 31 L-Seryl-tRNA(Ser) + 27 L-Threonyl-tRNA(Thr) + 3 L-Tryptophanyl-tRNA(Trp) + 29 L-Valyl-tRNA(Val) + 33 L-Aspartyl-tRNA(Asp) + 14 L-Glutamyl-tRNA(Glu) → 1650 H+ + 1650 Phosphate + 825 ADP + 825 GDP + 16 tRNA(Tyr) + 31 tRNA(Ala) + 19 tRNA(Arg) + 26 tRNA(Asn) + 6 tRNA(Cys) + 18 tRNA(Gln) + 24 tRNA(Gly) + 4 tRNA(His) + 37 tRNA(Ile) + 35 tRNA(Leu) + 23 tRNA(Lys) + 5 tRNA(Met) + 15 tRNA(Phe) + 16 tRNA(Pro) + 31 tRNA(Ser) + 27 tRNA(Thr) + 3 tRNA(Trp) + 29 tRNA(Val) + 33 tRNA(Asp) + 14 tRNA (Glu) + PAS_chr1-4_0545_peptide  (cytoplasm)

15410. r_PAS_chr1-4_0551_peptide_translation
   5398 H2O + 2699 ATP + 2699 GTP + 33 L-Tyrosyl-tRNA(Tyr) + 98 L-Alanyl-tRNA(Ala) + 61 L-Arginyl-tRNA(Arg) + 67 L-Asparaginyl-tRNA(Asn) + 15 L-Cysteinyl-tRNA(Cys) + 53 L-Glutaminyl-tRNA(Gln) + 111 Glycyl-tRNA(Gly) + 21 L-Histidyl-tRNA(His) + 82 L-Isoleucyl-tRNA(Ile) + 132 L-Leucyl-tRNA(Leu) + 62 L-Lysine-tRNA (Lys) + 29 L-Methionyl-tRNA (Met) + 55 L-Phenylalanyl-tRNA(Phe) + 63 L-Prolyl-tRNA(Pro) + 126 L-Seryl-tRNA(Ser) + 62 L-Threonyl-tRNA(Thr) + 16 L-Tryptophanyl-tRNA(Trp) + 92 L-Valyl-tRNA(Val) + 85 L-Aspartyl-tRNA(Asp) + 86 L-Glutamyl-tRNA(Glu) → 5398 H+ + 5398 Phosphate + 2699 ADP + 2699 GDP + 33 tRNA(Tyr) + 98 tRNA(Ala) + 61 tRNA(Arg) + 67 tRNA(Asn) + 15 tRNA(Cys) + 53 tRNA(Gln) + 111 tRNA(Gly) + 21 tRNA(His) + 82 tRNA(Ile) + 132 tRNA(Leu) + 62 tRNA(Lys) + 29 tRNA(Met) + 55 tRNA(Phe) + 63 tRNA(Pro) + 126 tRNA(Ser) + 62 tRNA(Thr) + 16 tRNA(Trp) + 92 tRNA(Val) + 85 tRNA(Asp) + 86 tRNA (Glu) + PAS_chr1-4_0551_peptide  (cytoplasm)

15411. r_PAS_chr1-4_0558_peptide_translation
   1782 H2O + 891 ATP + 891 GTP + 19 L-Tyrosyl-tRNA(Tyr) + 19 L-Alanyl-tRNA(Ala) + 28 L-Arginyl-tRNA(Arg) + 20 L-Asparaginyl-tRNA(Asn) + 5 L-Cysteinyl-tRNA(Cys) + 15 L-Glutaminyl-tRNA(Gln) + 22 Glycyl-tRNA(Gly) + 12 L-Histidyl-tRNA(His) + 25 L-Isoleucyl-tRNA(Ile) + 35 L-Leucyl-tRNA(Leu) + 22 L-Lysine-tRNA (Lys) + 8 L-Methionyl-tRNA (Met) + 23 L-Phenylalanyl-tRNA(Phe) + 22 L-Prolyl-tRNA(Pro) + 34 L-Seryl-tRNA(Ser) + 34 L-Threonyl-tRNA(Thr) + 10 L-Tryptophanyl-tRNA(Trp) + 31 L-Valyl-tRNA(Val) + 29 L-Aspartyl-tRNA(Asp) + 32 L-Glutamyl-tRNA(Glu) → 1782 H+ + 1782 Phosphate + 891 ADP + 891 GDP + 19 tRNA(Tyr) + 19 tRNA(Ala) + 28 tRNA(Arg) + 20 tRNA(Asn) + 5 tRNA(Cys) + 15 tRNA(Gln) + 22 tRNA(Gly) + 12 tRNA(His) + 25 tRNA(Ile) + 35 tRNA(Leu) + 22 tRNA(Lys) + 8 tRNA(Met) + 23 tRNA(Phe) + 22 tRNA(Pro) + 34 tRNA(Ser) + 34 tRNA(Thr) + 10 tRNA(Trp) + 31 tRNA(Val) + 29 tRNA(Asp) + 32 tRNA (Glu) + PAS_chr1-4_0558_peptide  (cytoplasm)

15412. r_PAS_chr1-4_0561_peptide_translation
   1990 H2O + 995 ATP + 995 GTP + 19 L-Tyrosyl-tRNA(Tyr) + 36 L-Alanyl-tRNA(Ala) + 20 L-Arginyl-tRNA(Arg) + 18 L-Asparaginyl-tRNA(Asn) + 6 L-Cysteinyl-tRNA(Cys) + 22 L-Glutaminyl-tRNA(Gln) + 38 Glycyl-tRNA(Gly) + 9 L-Histidyl-tRNA(His) + 34 L-Isoleucyl-tRNA(Ile) + 53 L-Leucyl-tRNA(Leu) + 36 L-Lysine-tRNA (Lys) + 10 L-Methionyl-tRNA (Met) + 21 L-Phenylalanyl-tRNA(Phe) + 27 L-Prolyl-tRNA(Pro) + 24 L-Seryl-tRNA(Ser) + 26 L-Threonyl-tRNA(Thr) + 3 L-Tryptophanyl-tRNA(Trp) + 28 L-Valyl-tRNA(Val) + 28 L-Aspartyl-tRNA(Asp) + 39 L-Glutamyl-tRNA(Glu) → 1990 H+ + 1990 Phosphate + 995 ADP + 995 GDP + 19 tRNA(Tyr) + 36 tRNA(Ala) + 20 tRNA(Arg) + 18 tRNA(Asn) + 6 tRNA(Cys) + 22 tRNA(Gln) + 38 tRNA(Gly) + 9 tRNA(His) + 34 tRNA(Ile) + 53 tRNA(Leu) + 36 tRNA(Lys) + 10 tRNA(Met) + 21 tRNA(Phe) + 27 tRNA(Pro) + 24 tRNA(Ser) + 26 tRNA(Thr) + 3 tRNA(Trp) + 28 tRNA(Val) + 28 tRNA(Asp) + 39 tRNA (Glu) + PAS_chr1-4_0561_peptide  (cytoplasm)

15413. r_PAS_chr1-4_0566_peptide_translation
   1530 H2O + 765 ATP + 765 GTP + 17 L-Tyrosyl-tRNA(Tyr) + 15 L-Alanyl-tRNA(Ala) + 8 L-Arginyl-tRNA(Arg) + 24 L-Asparaginyl-tRNA(Asn) + 7 L-Cysteinyl-tRNA(Cys) + 14 L-Glutaminyl-tRNA(Gln) + 21 Glycyl-tRNA(Gly) + 18 L-Histidyl-tRNA(His) + 29 L-Isoleucyl-tRNA(Ile) + 42 L-Leucyl-tRNA(Leu) + 22 L-Lysine-tRNA (Lys) + 10 L-Methionyl-tRNA (Met) + 22 L-Phenylalanyl-tRNA(Phe) + 18 L-Prolyl-tRNA(Pro) + 33 L-Seryl-tRNA(Ser) + 20 L-Threonyl-tRNA(Thr) + 3 L-Tryptophanyl-tRNA(Trp) + 21 L-Valyl-tRNA(Val) + 17 L-Aspartyl-tRNA(Asp) + 21 L-Glutamyl-tRNA(Glu) → 1530 H+ + 1530 Phosphate + 765 ADP + 765 GDP + 17 tRNA(Tyr) + 15 tRNA(Ala) + 8 tRNA(Arg) + 24 tRNA(Asn) + 7 tRNA(Cys) + 14 tRNA(Gln) + 21 tRNA(Gly) + 18 tRNA(His) + 29 tRNA(Ile) + 42 tRNA(Leu) + 22 tRNA(Lys) + 10 tRNA(Met) + 22 tRNA(Phe) + 18 tRNA(Pro) + 33 tRNA(Ser) + 20 tRNA(Thr) + 3 tRNA(Trp) + 21 tRNA(Val) + 17 tRNA(Asp) + 21 tRNA (Glu) + PAS_chr1-4_0566_peptide  (cytoplasm)

15414. r_PAS_chr1-4_0570_peptide_translation
   2154 H2O + 1077 ATP + 1077 GTP + 25 L-Tyrosyl-tRNA(Tyr) + 32 L-Alanyl-tRNA(Ala) + 18 L-Arginyl-tRNA(Arg) + 16 L-Asparaginyl-tRNA(Asn) + 9 L-Cysteinyl-tRNA(Cys) + 13 L-Glutaminyl-tRNA(Gln) + 54 Glycyl-tRNA(Gly) + 3 L-Histidyl-tRNA(His) + 47 L-Isoleucyl-tRNA(Ile) + 42 L-Leucyl-tRNA(Leu) + 27 L-Lysine-tRNA (Lys) + 19 L-Methionyl-tRNA (Met) + 45 L-Phenylalanyl-tRNA(Phe) + 17 L-Prolyl-tRNA(Pro) + 42 L-Seryl-tRNA(Ser) + 31 L-Threonyl-tRNA(Thr) + 9 L-Tryptophanyl-tRNA(Trp) + 44 L-Valyl-tRNA(Val) + 24 L-Aspartyl-tRNA(Asp) + 21 L-Glutamyl-tRNA(Glu) → 2154 H+ + 2154 Phosphate + 1077 ADP + 1077 GDP + 25 tRNA(Tyr) + 32 tRNA(Ala) + 18 tRNA(Arg) + 16 tRNA(Asn) + 9 tRNA(Cys) + 13 tRNA(Gln) + 54 tRNA(Gly) + 3 tRNA(His) + 47 tRNA(Ile) + 42 tRNA(Leu) + 27 tRNA(Lys) + 19 tRNA(Met) + 45 tRNA(Phe) + 17 tRNA(Pro) + 42 tRNA(Ser) + 31 tRNA(Thr) + 9 tRNA(Trp) + 44 tRNA(Val) + 24 tRNA(Asp) + 21 tRNA (Glu) + PAS_chr1-4_0570_peptide  (cytoplasm)

15415. r_PAS_chr1-4_0575_peptide_translation
   366 H2O + 183 ATP + 183 GTP + 2 L-Tyrosyl-tRNA(Tyr) + 8 L-Alanyl-tRNA(Ala) + 4 L-Arginyl-tRNA(Arg) + 2 L-Asparaginyl-tRNA(Asn) + 3 L-Glutaminyl-tRNA(Gln) + 4 Glycyl-tRNA(Gly) + L-Histidyl-tRNA(His) + 6 L-Isoleucyl-tRNA(Ile) + 9 L-Leucyl-tRNA(Leu) + 9 L-Lysine-tRNA (Lys) + 2 L-Methionyl-tRNA (Met) + 6 L-Phenylalanyl-tRNA(Phe) + 7 L-Prolyl-tRNA(Pro) + 8 L-Seryl-tRNA(Ser) + 7 L-Threonyl-tRNA(Thr) + 6 L-Valyl-tRNA(Val) + L-Aspartyl-tRNA(Asp) + 6 L-Glutamyl-tRNA(Glu) → 366 H+ + 366 Phosphate + 183 ADP + 183 GDP + 2 tRNA(Tyr) + 8 tRNA(Ala) + 4 tRNA(Arg) + 2 tRNA(Asn) + 3 tRNA(Gln) + 4 tRNA(Gly) + tRNA(His) + 6 tRNA(Ile) + 9 tRNA(Leu) + 9 tRNA(Lys) + 2 tRNA(Met) + 6 tRNA(Phe) + 7 tRNA(Pro) + 8 tRNA(Ser) + 7 tRNA(Thr) + 6 tRNA(Val) + tRNA(Asp) + 6 tRNA (Glu) + PAS_chr1-4_0575_peptide  (cytoplasm)

15416. r_PAS_chr1-4_0579_peptide_translation
   1762 H2O + 881 ATP + 881 GTP + 19 L-Tyrosyl-tRNA(Tyr) + 20 L-Alanyl-tRNA(Ala) + 25 L-Arginyl-tRNA(Arg) + 18 L-Asparaginyl-tRNA(Asn) + 5 L-Cysteinyl-tRNA(Cys) + 11 L-Glutaminyl-tRNA(Gln) + 38 Glycyl-tRNA(Gly) + 10 L-Histidyl-tRNA(His) + 24 L-Isoleucyl-tRNA(Ile) + 46 L-Leucyl-tRNA(Leu) + 20 L-Lysine-tRNA (Lys) + 8 L-Methionyl-tRNA (Met) + 18 L-Phenylalanyl-tRNA(Phe) + 20 L-Prolyl-tRNA(Pro) + 30 L-Seryl-tRNA(Ser) + 33 L-Threonyl-tRNA(Thr) + 6 L-Tryptophanyl-tRNA(Trp) + 29 L-Valyl-tRNA(Val) + 33 L-Aspartyl-tRNA(Asp) + 27 L-Glutamyl-tRNA(Glu) → 1762 H+ + 1762 Phosphate + 881 ADP + 881 GDP + 19 tRNA(Tyr) + 20 tRNA(Ala) + 25 tRNA(Arg) + 18 tRNA(Asn) + 5 tRNA(Cys) + 11 tRNA(Gln) + 38 tRNA(Gly) + 10 tRNA(His) + 24 tRNA(Ile) + 46 tRNA(Leu) + 20 tRNA(Lys) + 8 tRNA(Met) + 18 tRNA(Phe) + 20 tRNA(Pro) + 30 tRNA(Ser) + 33 tRNA(Thr) + 6 tRNA(Trp) + 29 tRNA(Val) + 33 tRNA(Asp) + 27 tRNA (Glu) + PAS_chr1-4_0579_peptide  (cytoplasm)

15417. r_PAS_chr1-4_0593_peptide_translation
   1466 H2O + 733 ATP + 733 GTP + 12 L-Tyrosyl-tRNA(Tyr) + 37 L-Alanyl-tRNA(Ala) + 13 L-Arginyl-tRNA(Arg) + 13 L-Asparaginyl-tRNA(Asn) + 5 L-Cysteinyl-tRNA(Cys) + 9 L-Glutaminyl-tRNA(Gln) + 25 Glycyl-tRNA(Gly) + 4 L-Histidyl-tRNA(His) + 23 L-Isoleucyl-tRNA(Ile) + 31 L-Leucyl-tRNA(Leu) + 22 L-Lysine-tRNA (Lys) + 9 L-Methionyl-tRNA (Met) + 17 L-Phenylalanyl-tRNA(Phe) + 24 L-Prolyl-tRNA(Pro) + 29 L-Seryl-tRNA(Ser) + 19 L-Threonyl-tRNA(Thr) + L-Tryptophanyl-tRNA(Trp) + 27 L-Valyl-tRNA(Val) + 16 L-Aspartyl-tRNA(Asp) + 30 L-Glutamyl-tRNA(Glu) → 1466 H+ + 1466 Phosphate + 733 ADP + 733 GDP + 12 tRNA(Tyr) + 37 tRNA(Ala) + 13 tRNA(Arg) + 13 tRNA(Asn) + 5 tRNA(Cys) + 9 tRNA(Gln) + 25 tRNA(Gly) + 4 tRNA(His) + 23 tRNA(Ile) + 31 tRNA(Leu) + 22 tRNA(Lys) + 9 tRNA(Met) + 17 tRNA(Phe) + 24 tRNA(Pro) + 29 tRNA(Ser) + 19 tRNA(Thr) + tRNA(Trp) + 27 tRNA(Val) + 16 tRNA(Asp) + 30 tRNA (Glu) + PAS_chr1-4_0593_peptide  (cytoplasm)

15418. r_PAS_chr1-4_0598_peptide_translation
   2886 H2O + 1443 ATP + 1443 GTP + 24 L-Tyrosyl-tRNA(Tyr) + 43 L-Alanyl-tRNA(Ala) + 32 L-Arginyl-tRNA(Arg) + 38 L-Asparaginyl-tRNA(Asn) + 4 L-Cysteinyl-tRNA(Cys) + 18 L-Glutaminyl-tRNA(Gln) + 41 Glycyl-tRNA(Gly) + 14 L-Histidyl-tRNA(His) + 55 L-Isoleucyl-tRNA(Ile) + 55 L-Leucyl-tRNA(Leu) + 72 L-Lysine-tRNA (Lys) + 15 L-Methionyl-tRNA (Met) + 36 L-Phenylalanyl-tRNA(Phe) + 25 L-Prolyl-tRNA(Pro) + 35 L-Seryl-tRNA(Ser) + 40 L-Threonyl-tRNA(Thr) + 12 L-Tryptophanyl-tRNA(Trp) + 53 L-Valyl-tRNA(Val) + 60 L-Aspartyl-tRNA(Asp) + 49 L-Glutamyl-tRNA(Glu) → 2886 H+ + 2886 Phosphate + 1443 ADP + 1443 GDP + 24 tRNA(Tyr) + 43 tRNA(Ala) + 32 tRNA(Arg) + 38 tRNA(Asn) + 4 tRNA(Cys) + 18 tRNA(Gln) + 41 tRNA(Gly) + 14 tRNA(His) + 55 tRNA(Ile) + 55 tRNA(Leu) + 72 tRNA(Lys) + 15 tRNA(Met) + 36 tRNA(Phe) + 25 tRNA(Pro) + 35 tRNA(Ser) + 40 tRNA(Thr) + 12 tRNA(Trp) + 53 tRNA(Val) + 60 tRNA(Asp) + 49 tRNA (Glu) + PAS_chr1-4_0598_peptide  (cytoplasm)

15419. r_PAS_chr1-4_0601_peptide_translation
   2250 H2O + 1125 ATP + 1125 GTP + 25 L-Tyrosyl-tRNA(Tyr) + 48 L-Alanyl-tRNA(Ala) + 18 L-Arginyl-tRNA(Arg) + 26 L-Asparaginyl-tRNA(Asn) + 3 L-Cysteinyl-tRNA(Cys) + 11 L-Glutaminyl-tRNA(Gln) + 41 Glycyl-tRNA(Gly) + 5 L-Histidyl-tRNA(His) + 55 L-Isoleucyl-tRNA(Ile) + 47 L-Leucyl-tRNA(Leu) + 20 L-Lysine-tRNA (Lys) + 13 L-Methionyl-tRNA (Met) + 39 L-Phenylalanyl-tRNA(Phe) + 24 L-Prolyl-tRNA(Pro) + 39 L-Seryl-tRNA(Ser) + 39 L-Threonyl-tRNA(Thr) + 24 L-Tryptophanyl-tRNA(Trp) + 41 L-Valyl-tRNA(Val) + 19 L-Aspartyl-tRNA(Asp) + 25 L-Glutamyl-tRNA(Glu) → 2250 H+ + 2250 Phosphate + 1125 ADP + 1125 GDP + 25 tRNA(Tyr) + 48 tRNA(Ala) + 18 tRNA(Arg) + 26 tRNA(Asn) + 3 tRNA(Cys) + 11 tRNA(Gln) + 41 tRNA(Gly) + 5 tRNA(His) + 55 tRNA(Ile) + 47 tRNA(Leu) + 20 tRNA(Lys) + 13 tRNA(Met) + 39 tRNA(Phe) + 24 tRNA(Pro) + 39 tRNA(Ser) + 39 tRNA(Thr) + 24 tRNA(Trp) + 41 tRNA(Val) + 19 tRNA(Asp) + 25 tRNA (Glu) + PAS_chr1-4_0601_peptide  (cytoplasm)

15420. r_PAS_chr1-4_0604_peptide_translation
   1402 H2O + 701 ATP + 701 GTP + 11 L-Tyrosyl-tRNA(Tyr) + 36 L-Alanyl-tRNA(Ala) + 11 L-Arginyl-tRNA(Arg) + 15 L-Asparaginyl-tRNA(Asn) + L-Cysteinyl-tRNA(Cys) + 14 L-Glutaminyl-tRNA(Gln) + 28 Glycyl-tRNA(Gly) + 8 L-Histidyl-tRNA(His) + 17 L-Isoleucyl-tRNA(Ile) + 30 L-Leucyl-tRNA(Leu) + 25 L-Lysine-tRNA (Lys) + 4 L-Methionyl-tRNA (Met) + 17 L-Phenylalanyl-tRNA(Phe) + 16 L-Prolyl-tRNA(Pro) + 16 L-Seryl-tRNA(Ser) + 24 L-Threonyl-tRNA(Thr) + 5 L-Tryptophanyl-tRNA(Trp) + 36 L-Valyl-tRNA(Val) + 22 L-Aspartyl-tRNA(Asp) + 14 L-Glutamyl-tRNA(Glu) → 1402 H+ + 1402 Phosphate + 701 ADP + 701 GDP + 11 tRNA(Tyr) + 36 tRNA(Ala) + 11 tRNA(Arg) + 15 tRNA(Asn) + tRNA(Cys) + 14 tRNA(Gln) + 28 tRNA(Gly) + 8 tRNA(His) + 17 tRNA(Ile) + 30 tRNA(Leu) + 25 tRNA(Lys) + 4 tRNA(Met) + 17 tRNA(Phe) + 16 tRNA(Pro) + 16 tRNA(Ser) + 24 tRNA(Thr) + 5 tRNA(Trp) + 36 tRNA(Val) + 22 tRNA(Asp) + 14 tRNA (Glu) + PAS_chr1-4_0604_peptide  (cytoplasm)

15421. r_PAS_chr1-4_0608_peptide_translation
   1934 H2O + 967 ATP + 967 GTP + 16 L-Tyrosyl-tRNA(Tyr) + 35 L-Alanyl-tRNA(Ala) + 16 L-Arginyl-tRNA(Arg) + 13 L-Asparaginyl-tRNA(Asn) + 2 L-Cysteinyl-tRNA(Cys) + 16 L-Glutaminyl-tRNA(Gln) + 32 Glycyl-tRNA(Gly) + 8 L-Histidyl-tRNA(His) + 27 L-Isoleucyl-tRNA(Ile) + 49 L-Leucyl-tRNA(Leu) + 37 L-Lysine-tRNA (Lys) + 10 L-Methionyl-tRNA (Met) + 34 L-Phenylalanyl-tRNA(Phe) + 36 L-Prolyl-tRNA(Pro) + 35 L-Seryl-tRNA(Ser) + 22 L-Threonyl-tRNA(Thr) + 6 L-Tryptophanyl-tRNA(Trp) + 24 L-Valyl-tRNA(Val) + 27 L-Aspartyl-tRNA(Asp) + 38 L-Glutamyl-tRNA(Glu) → 1934 H+ + 1934 Phosphate + 967 ADP + 967 GDP + 16 tRNA(Tyr) + 35 tRNA(Ala) + 16 tRNA(Arg) + 13 tRNA(Asn) + 2 tRNA(Cys) + 16 tRNA(Gln) + 32 tRNA(Gly) + 8 tRNA(His) + 27 tRNA(Ile) + 49 tRNA(Leu) + 37 tRNA(Lys) + 10 tRNA(Met) + 34 tRNA(Phe) + 36 tRNA(Pro) + 35 tRNA(Ser) + 22 tRNA(Thr) + 6 tRNA(Trp) + 24 tRNA(Val) + 27 tRNA(Asp) + 38 tRNA (Glu) + PAS_chr1-4_0608_peptide  (cytoplasm)

15422. r_PAS_chr1-4_0615_peptide_translation
   1270 H2O + 635 ATP + 635 GTP + 12 L-Tyrosyl-tRNA(Tyr) + 37 L-Alanyl-tRNA(Ala) + 8 L-Arginyl-tRNA(Arg) + 7 L-Asparaginyl-tRNA(Asn) + 4 L-Cysteinyl-tRNA(Cys) + 9 L-Glutaminyl-tRNA(Gln) + 38 Glycyl-tRNA(Gly) + 2 L-Histidyl-tRNA(His) + 23 L-Isoleucyl-tRNA(Ile) + 35 L-Leucyl-tRNA(Leu) + 17 L-Lysine-tRNA (Lys) + 4 L-Methionyl-tRNA (Met) + 20 L-Phenylalanyl-tRNA(Phe) + 17 L-Prolyl-tRNA(Pro) + 27 L-Seryl-tRNA(Ser) + 23 L-Threonyl-tRNA(Thr) + 16 L-Valyl-tRNA(Val) + 6 L-Aspartyl-tRNA(Asp) + 12 L-Glutamyl-tRNA(Glu) → 1270 H+ + 1270 Phosphate + 635 ADP + 635 GDP + 12 tRNA(Tyr) + 37 tRNA(Ala) + 8 tRNA(Arg) + 7 tRNA(Asn) + 4 tRNA(Cys) + 9 tRNA(Gln) + 38 tRNA(Gly) + 2 tRNA(His) + 23 tRNA(Ile) + 35 tRNA(Leu) + 17 tRNA(Lys) + 4 tRNA(Met) + 20 tRNA(Phe) + 17 tRNA(Pro) + 27 tRNA(Ser) + 23 tRNA(Thr) + 16 tRNA(Val) + 6 tRNA(Asp) + 12 tRNA (Glu) + PAS_chr1-4_0615_peptide  (cytoplasm)

15423. r_PAS_chr1-4_0617_peptide_translation
   2434 H2O + 1217 ATP + 1217 GTP + 36 L-Tyrosyl-tRNA(Tyr) + 26 L-Alanyl-tRNA(Ala) + 29 L-Arginyl-tRNA(Arg) + 34 L-Asparaginyl-tRNA(Asn) + 6 L-Cysteinyl-tRNA(Cys) + 26 L-Glutaminyl-tRNA(Gln) + 47 Glycyl-tRNA(Gly) + 11 L-Histidyl-tRNA(His) + 29 L-Isoleucyl-tRNA(Ile) + 66 L-Leucyl-tRNA(Leu) + 35 L-Lysine-tRNA (Lys) + 7 L-Methionyl-tRNA (Met) + 33 L-Phenylalanyl-tRNA(Phe) + 20 L-Prolyl-tRNA(Pro) + 60 L-Seryl-tRNA(Ser) + 32 L-Threonyl-tRNA(Thr) + 8 L-Tryptophanyl-tRNA(Trp) + 42 L-Valyl-tRNA(Val) + 36 L-Aspartyl-tRNA(Asp) + 25 L-Glutamyl-tRNA(Glu) → 2434 H+ + 2434 Phosphate + 1217 ADP + 1217 GDP + 36 tRNA(Tyr) + 26 tRNA(Ala) + 29 tRNA(Arg) + 34 tRNA(Asn) + 6 tRNA(Cys) + 26 tRNA(Gln) + 47 tRNA(Gly) + 11 tRNA(His) + 29 tRNA(Ile) + 66 tRNA(Leu) + 35 tRNA(Lys) + 7 tRNA(Met) + 33 tRNA(Phe) + 20 tRNA(Pro) + 60 tRNA(Ser) + 32 tRNA(Thr) + 8 tRNA(Trp) + 42 tRNA(Val) + 36 tRNA(Asp) + 25 tRNA (Glu) + PAS_chr1-4_0617_peptide  (cytoplasm)

15424. r_PAS_chr1-4_0619_peptide_translation
   6074 H2O + 3037 ATP + 3037 GTP + 50 L-Tyrosyl-tRNA(Tyr) + 92 L-Alanyl-tRNA(Ala) + 59 L-Arginyl-tRNA(Arg) + 73 L-Asparaginyl-tRNA(Asn) + 19 L-Cysteinyl-tRNA(Cys) + 54 L-Glutaminyl-tRNA(Gln) + 90 Glycyl-tRNA(Gly) + 23 L-Histidyl-tRNA(His) + 126 L-Isoleucyl-tRNA(Ile) + 174 L-Leucyl-tRNA(Leu) + 89 L-Lysine-tRNA (Lys) + 32 L-Methionyl-tRNA (Met) + 81 L-Phenylalanyl-tRNA(Phe) + 50 L-Prolyl-tRNA(Pro) + 146 L-Seryl-tRNA(Ser) + 95 L-Threonyl-tRNA(Thr) + 22 L-Tryptophanyl-tRNA(Trp) + 108 L-Valyl-tRNA(Val) + 60 L-Aspartyl-tRNA(Asp) + 75 L-Glutamyl-tRNA(Glu) → 6074 H+ + 6074 Phosphate + 3037 ADP + 3037 GDP + 50 tRNA(Tyr) + 92 tRNA(Ala) + 59 tRNA(Arg) + 73 tRNA(Asn) + 19 tRNA(Cys) + 54 tRNA(Gln) + 90 tRNA(Gly) + 23 tRNA(His) + 126 tRNA(Ile) + 174 tRNA(Leu) + 89 tRNA(Lys) + 32 tRNA(Met) + 81 tRNA(Phe) + 50 tRNA(Pro) + 146 tRNA(Ser) + 95 tRNA(Thr) + 22 tRNA(Trp) + 108 tRNA(Val) + 60 tRNA(Asp) + 75 tRNA (Glu) + PAS_chr1-4_0619_peptide  (cytoplasm)